Transport reactions in Homo sapiens (part 1 of 20)
Subsystem of blankName (saracardoso/Metabolic_Models), a genome-scale metabolic model of Homo sapiens. It holds 4034 reactions and 586 genes.

1. MAR07294
   glucosyl-(alpha-D-mannosyl)6-beta-D-mannosyl-diacetylchitobiosyl-L-asparagine (protein) [endoplasmic reticulum] → glucosyl-(alpha-D-mannosyl)6-beta-D-mannosyl-diacetylchitobiosyl-L-asparagine (protein) [Golgi apparatus]

2. MAR07295
   (alpha-D-Glucosyl)3-(alpha-D-mannosyl)8-beta-D-mannosyl-diacetylchitobiosyl-L-asparagine (protein) [endoplasmic reticulum] → (alpha-D-Glucosyl)3-(alpha-D-mannosyl)8-beta-D-mannosyl-diacetylchitobiosyl-L-asparagine (protein) [Golgi apparatus] Closed in the default model.

3. MAR07296
   (alpha-D-Glucosyl)2-(alpha-D-mannosyl)8-beta-D-mannosyl-diacetylchitobiosyl-L-asparagine (protein) [endoplasmic reticulum] → (alpha-D-Glucosyl)2-(alpha-D-mannosyl)8-beta-D-mannosyl-diacetylchitobiosyl-L-asparagine (protein) [Golgi apparatus] Closed in the default model.

4. MAR07297
   (alpha-D-Glucosyl)-(alpha-D-mannosyl)8-beta-D-mannosyl-diacetylchitobiosyl-L-asparagine (protein) [endoplasmic reticulum] → (alpha-D-Glucosyl)-(alpha-D-mannosyl)8-beta-D-mannosyl-diacetylchitobiosyl-L-asparagine (protein) [Golgi apparatus] Closed in the default model.

5. MAR07298
   glucosyl-(alpha-D-mannosyl)7-beta-D-mannosyl-diacetylchitobiosyl-L-asparagine, isoform B (protein) [endoplasmic reticulum] → glucosyl-(alpha-D-mannosyl)7-beta-D-mannosyl-diacetylchitobiosyl-L-asparagine, isoform B (protein) [Golgi apparatus]

6. MAR07299
   glucosyl-(alpha-D-mannosyl)7-beta-D-mannosyl-diacetylchitobiosyl-L-asparagine, isoform C (protein) [endoplasmic reticulum] → glucosyl-(alpha-D-mannosyl)7-beta-D-mannosyl-diacetylchitobiosyl-L-asparagine, isoform C (protein) [Golgi apparatus] Closed in the default model.

7. MAR07300
   (alpha-D-mannosyl)7-beta-D-mannosyl-diacetylchitobiosyl-L-asparagine, isoform B (protein) [endoplasmic reticulum] → (alpha-D-mannosyl)7-beta-D-mannosyl-diacetylchitobiosyl-L-asparagine, isoform B (protein) [Golgi apparatus]

8. MAR02514
   (4Z,7Z,10Z,13Z,16Z,19Z)-docosahexaenoyl-CoA [cytosol] ⇌ (4Z,7Z,10Z,13Z,16Z,19Z)-docosahexaenoyl-CoA [peroxisome]

9. MAR02412
   (4Z,7Z,10Z,13Z,16Z)-docosapentaenoyl-CoA [cytosol] ⇌ (4Z,7Z,10Z,13Z,16Z)-docosapentaenoyl-CoA [peroxisome]

10. MAR03106
   acetyl-CoA [cytosol] ⇌ acetyl-CoA [peroxisome]

11. MAR03481
   phytanoyl-CoA [cytosol] ⇌ phytanoyl-CoA [peroxisome]
   Genes: SCP2

12. MAR03517
   4(R),8-dimethyl-nonanoyl-CoA [cytosol] ⇌ 4(R),8-dimethyl-nonanoyl-CoA [peroxisome]

13. MAR01619, EC 6.2.1.7
   3alpha,7alpha,12alpha-trihydroxy-5beta-cholestanate [cytosol] ⇌ 3alpha,7alpha,12alpha-trihydroxy-5beta-cholestanate [endoplasmic reticulum]
   Genes: SLC27A5 or SLC27A2
   Evidence: PMID 12543708

14. MAR01620, EC 6.2.1.7
   3alpha,7alpha,12alpha-trihydroxy-5beta-cholestanate [cytosol] ⇌ 3alpha,7alpha,12alpha-trihydroxy-5beta-cholestanate [mitochondria]
   Genes: SLC27A5 or SLC27A2
   Evidence: PMID 12543708

15. Lipid, Flip-Flop Intracellular Transport, EC 2.3.1.21
   3alpha,7alpha,12alpha-trihydroxy-5beta-cholestanate [mitochondria] → 3alpha,7alpha,12alpha-trihydroxy-5beta-cholestanate [peroxisome]
   Evidence: PMID 12840657 Closed in the default model.

16. MAR01622
   3alpha,7alpha,12alpha-trihydroxy-5beta-cholestanate [cytosol] + ATP [cytosol] + H2O [cytosol] → 3alpha,7alpha,12alpha-trihydroxy-5beta-cholestanate [peroxisome] + ADP [cytosol] + H+ [cytosol] + Pi [cytosol]
   Genes: ABCD3
   Evidence: PMID 17173541

17. MAR01623
   3alpha,7alpha,12alpha-trihydroxy-5beta-cholestanate [cytosol] → 3alpha,7alpha,12alpha-trihydroxy-5beta-cholestanate [peroxisome] Closed in the default model.

18. MAR01629, EC 1.14.13.95
   25(R)THCA-CoA [cytosol] ⇌ 25(R)THCA-CoA [peroxisome]
   Genes: CYP8B1
   Evidence: PMID 12543708

19. MAR01630, EC 1.14.13.95
   25(R)THCA-CoA [cytosol] ⇌ 25(R)THCA-CoA [mitochondria]
   Genes: CYP8B1
   Evidence: PMID 12543708

20. MAR01631, EC 1.14.13.95
   25(R)THCA-CoA [cytosol] ⇌ 25(R)THCA-CoA [endoplasmic reticulum]
   Genes: CYP8B1
   Evidence: PMID 12543708

21. Postulated Transport Reaction
   25(R)THCA-CoA [endoplasmic reticulum] + ATP [endoplasmic reticulum] + H2O [endoplasmic reticulum] → 25(R)THCA-CoA [peroxisome] + ADP [endoplasmic reticulum] + H+ [endoplasmic reticulum] + Pi [endoplasmic reticulum]
   Evidence: PMID 12543708, 17034878 Closed in the default model.

22. MAR01665, EC 6.2.1.7
   cholate [peroxisome] → cholate [cytosol]
   Genes: SLC27A5 or SLC27A2
   Evidence: PMID 12543708

23. MAR01850
   cholate [cytosol] → cholate [endoplasmic reticulum]
   Evidence: PMID 15975683 Closed in the default model.

24. MAR08658
   ATP [cytosol] + cholate [cytosol] + H2O [cytosol] → ADP [cytosol] + cholate [extracellular] + H+ [cytosol] + Pi [cytosol]
   Genes: ABCB11 or ABCC3 Closed in the default model.

25. MAR08659
   cholate [extracellular] + HCO3- [cytosol] → cholate [cytosol] + HCO3- [extracellular]
   Genes: SLCO1A2 or SLCO1B3 or SLCO1B1 Closed in the default model.

26. MAR06060
   GSH [cytosol] + HCO3- [cytosol] + lithocholate [extracellular] ⇌ GSH [extracellular] + HCO3- [extracellular] + lithocholate [cytosol]
   Genes: SLCO1A2 and SLCO1B3
   Evidence: PMID 11076394, 11076396, 14579113

27. MAR06066
   GSH [cytosol] + HCO3- [cytosol] + sulfoglycolithocholate [extracellular] ⇌ GSH [extracellular] + HCO3- [extracellular] + sulfoglycolithocholate [cytosol]
   Genes: SLCO1A2 and SLCO1B3
   Evidence: PMID 11076394, 11076396, 14579113

28. MAR06095
   bilirubin [extracellular] + GSH [cytosol] + HCO3- [cytosol] ⇌ bilirubin [cytosol] + GSH [extracellular] + HCO3- [extracellular]
   Genes: SLCO1A2 and SLCO1B3
   Evidence: PMID 11076394, 11076396, 14579113

29. MAR04765
   bilirubin [cytosol] → bilirubin [endoplasmic reticulum]
   Evidence: PMID 12883891, 12856180, 11023036, 1554704, 18021224, 4553030, 793184, 8725559, 8781017, 12739169 Closed in the default model.

30. MAR05004
   bilirubin [cytosol] + Na+ [cytosol] → bilirubin [endoplasmic reticulum] + Na+ [endoplasmic reticulum]
   Genes: CP
   Evidence: PMID 11023036, 1554704, 18021224, 4553030, 8725559 Closed in the default model.

31. MAR06219
   GSH [cytosol] + HCO3- [cytosol] + LTD4 [extracellular] ⇌ GSH [extracellular] + HCO3- [extracellular] + LTD4 [cytosol]
   Genes: SLCO2A1
   Evidence: PMID 11076394, 11076396, 14579113

32. MAR06220
   20-hydroxy-arachidonate [cytosol] + GSH [extracellular] + HCO3- [extracellular] → 20-hydroxy-arachidonate [extracellular] + GSH [cytosol] + HCO3- [cytosol]
   Genes: SLCO2A1
   Evidence: PMID 11076394, 11076396, 14579113 Closed in the default model.

33. MAR08771
   ATP [cytosol] + GSH [cytosol] + H2O [cytosol] → ADP [cytosol] + GSH [mitochondria] + H+ [cytosol] + Pi [cytosol] Closed in the default model.

34. MAR06391
   AKG [cytosol] + GSH [mitochondria] ⇌ AKG [mitochondria] + GSH [cytosol]
   Genes: SLC25A11
   Evidence: PMID 15845418

35. MAR08022
   AKG [cytosol] + L-2-aminoadipate [mitochondria] ⇌ AKG [mitochondria] + L-2-aminoadipate [cytosol]
   Genes: SLC25A21

36. MAR04237
   2-oxoadipate [cytosol] + AKG [mitochondria] → 2-oxoadipate [mitochondria] + AKG [cytosol]
   Genes: SLC25A21
   Evidence: PMID 14598172 Closed in the default model.

37. MAR06014
   AKG [cytosol] + pyruvate [extracellular] → AKG [extracellular] + pyruvate [cytosol]
   Genes: SLC16A8 or SLC16A6 or SLC16A7 or SLC16A3 or SLC16A1 or SLC16A4 or SLC16A5
   Evidence: PMID 12739169 Closed in the default model.

38. MAR04933
   AKG [extracellular] + Na+ [extracellular] → AKG [cytosol] + Na+ [cytosol]
   Genes: SLC25A19
   Evidence: PMID 11287335, 11327718

39. MAR06022
   acetate [extracellular] + AKG [cytosol] → acetate [cytosol] + AKG [extracellular]
   Genes: SLC16A8 or SLC16A6 or SLC16A7 or SLC16A3 or SLC16A1 or SLC16A4 or SLC16A5
   Evidence: PMID 12739169 Closed in the default model.

40. MAR06001
   acetate [cytosol] + acetoacetate [extracellular] → acetate [extracellular] + acetoacetate [cytosol]
   Genes: SLC16A8 or SLC16A6 or SLC16A7 or SLC16A3 or SLC16A1 or SLC16A4 or SLC16A5
   Evidence: PMID 12739169 Closed in the default model.

41. MAR04934
   acetate [extracellular] + Na+ [extracellular] → acetate [cytosol] + Na+ [cytosol]
   Evidence: PMID 12107270, 12739169, 12829793, 17245649, 18375207, 8476015, 8557697, 9786900 Closed in the default model.

42. MAR06015
   acetate [cytosol] + pyruvate [extracellular] ⇌ acetate [extracellular] + pyruvate [cytosol]
   Genes: SLC16A8 or SLC16A6 or SLC16A7 or SLC16A3 or SLC16A1 or SLC16A4 or SLC16A5
   Evidence: PMID 12739169

43. MAR04935
   acetate [extracellular] + H+ [extracellular] → acetate [cytosol] + H+ [cytosol]
   Genes: SLC16A8 or SLC16A6 or SLC16A7 or SLC16A3 or SLC16A1 or SLC16A4 or SLC16A5
   Evidence: PMID 12107270, 12739169, 12829793, 17173541, 17245649, 18305372, 18375207, 8476015, 8557697, 9651205, 9786900 Closed in the default model.

44. MAR06031
   acetate [cytosol] + formate [extracellular] → acetate [extracellular] + formate [cytosol]
   Genes: SLC16A8 or SLC16A6 or SLC16A7 or SLC16A3 or SLC16A1 or SLC16A4 or SLC16A5
   Evidence: PMID 12739169 Closed in the default model.

45. MAR06008
   2-hydroxybutyrate [cytosol] + acetate [extracellular] → 2-hydroxybutyrate [extracellular] + acetate [cytosol]
   Genes: SLC16A8 or SLC16A6 or SLC16A7 or SLC16A3 or SLC16A1 or SLC16A4 or SLC16A5
   Evidence: PMID 12739169 Closed in the default model.

46. MAR06054
   (R)-3-hydroxybutanoate [cytosol] + 2-hydroxybutyrate [extracellular] → (R)-3-hydroxybutanoate [extracellular] + 2-hydroxybutyrate [cytosol]
   Genes: SLC16A8 or SLC16A6 or SLC16A7 or SLC16A3 or SLC16A1 or SLC16A4 or SLC16A5
   Evidence: PMID 12739169 Closed in the default model.

47. MAR05018
   (R)-3-hydroxybutanoate [extracellular] + H+ [extracellular] → (R)-3-hydroxybutanoate [cytosol] + H+ [cytosol]
   Genes: SLC16A8 or SLC16A6 or SLC16A7 or SLC16A3 or SLC16A1 or SLC16A4 or SLC16A5
   Evidence: PMID 12739169, 18305372 Closed in the default model.

48. MAR06021
   (R)-3-hydroxybutanoate [cytosol] + pyruvate [extracellular] → (R)-3-hydroxybutanoate [extracellular] + pyruvate [cytosol]
   Genes: SLC16A8 or SLC16A6 or SLC16A7 or SLC16A3 or SLC16A1 or SLC16A4 or SLC16A5
   Evidence: PMID 12739169 Closed in the default model.

49. MAR06052
   (R)-3-hydroxybutanoate [cytosol] + butyrate [extracellular] ⇌ (R)-3-hydroxybutanoate [extracellular] + butyrate [cytosol]
   Genes: SLC16A8 or SLC16A6 or SLC16A7 or SLC16A3 or SLC16A1 or SLC16A4 or SLC16A5
   Evidence: PMID 12739169

50. MAR06019
   butyrate [cytosol] + pyruvate [extracellular] → butyrate [extracellular] + pyruvate [cytosol]
   Genes: SLC16A8 or SLC16A6 or SLC16A7 or SLC16A3 or SLC16A1 or SLC16A4 or SLC16A5
   Evidence: PMID 12739169 Closed in the default model.

51. MAR00155
   butyrate [extracellular] → butyrate [cytosol]
   Genes: SLC27A6 or FABP3 or SLC27A1 or CD36 or SLC27A3 or FABP2 or FABP1 or FABP7 or FABP5 or SLC27A4 or FABP6 or FABP4 or FABP12 or FABP9 Closed in the default model.

52. MAR06039
   butyrate [cytosol] + formate [extracellular] → butyrate [extracellular] + formate [cytosol]
   Genes: SLC16A8 or SLC16A6 or SLC16A7 or SLC16A3 or SLC16A1 or SLC16A4 or SLC16A5
   Evidence: PMID 12739169 Closed in the default model.

53. MAR06012
   2-hydroxybutyrate [cytosol] + butyrate [extracellular] → 2-hydroxybutyrate [extracellular] + butyrate [cytosol]
   Genes: SLC16A8 or SLC16A6 or SLC16A7 or SLC16A3 or SLC16A1 or SLC16A4 or SLC16A5
   Evidence: PMID 12739169 Closed in the default model.

54. MAR08075
   2-hydroxybutyrate [extracellular] + H+ [extracellular] → 2-hydroxybutyrate [cytosol] + H+ [cytosol]
   Genes: SLC16A7 or SLC16A3 or SLC16A1

55. MAR06006
   2-hydroxybutyrate [cytosol] + acetoacetate [extracellular] → 2-hydroxybutyrate [extracellular] + acetoacetate [cytosol]
   Genes: SLC16A8 or SLC16A6 or SLC16A7 or SLC16A3 or SLC16A1 or SLC16A4 or SLC16A5
   Evidence: PMID 12739169 Closed in the default model.

56. MAR06000
   acetoacetate [cytosol] + pyruvate [extracellular] ⇌ acetoacetate [extracellular] + pyruvate [cytosol]
   Genes: SLC16A8 or SLC16A6 or SLC16A7 or SLC16A3 or SLC16A1 or SLC16A4 or SLC16A5
   Evidence: PMID 12739169

57. MAR04976
   acetoacetate [extracellular] + H+ [extracellular] → acetoacetate [cytosol] + H+ [cytosol]
   Genes: SLC16A8 or SLC16A6 or SLC16A7 or SLC16A3 or SLC16A1 or SLC16A4 or SLC16A5
   Evidence: PMID 12107270, 12739169, 12829793, 17173541, 17245649, 18305372, 18375207, 8476015, 8557697, 9786900 Closed in the default model.

58. MAR06002
   acetoacetate [cytosol] + formate [extracellular] → acetoacetate [extracellular] + formate [cytosol]
   Genes: SLC16A8 or SLC16A6 or SLC16A7 or SLC16A3 or SLC16A1 or SLC16A4 or SLC16A5
   Evidence: PMID 12739169 Closed in the default model.

59. MAR06004
   acetoacetate [extracellular] + L-lactate [cytosol] → acetoacetate [cytosol] + L-lactate [extracellular]
   Genes: SLC16A8 or SLC16A6 or SLC16A7 or SLC16A3 or SLC16A1 or SLC16A4 or SLC16A5
   Evidence: PMID 12739169 Closed in the default model.

60. MAR06003
   acetoacetate [cytosol] + propanoate [extracellular] → acetoacetate [extracellular] + propanoate [cytosol]
   Genes: SLC16A8 or SLC16A6 or SLC16A7 or SLC16A3 or SLC16A1 or SLC16A4 or SLC16A5
   Evidence: PMID 12739169 Closed in the default model.

61. MAR06025
   acetoacetate [extracellular] + AKG [cytosol] → acetoacetate [cytosol] + AKG [extracellular]
   Genes: SLC16A8 or SLC16A6 or SLC16A7 or SLC16A3 or SLC16A1 or SLC16A4 or SLC16A5
   Evidence: PMID 12739169 Closed in the default model.

62. MAR06005
   acetoacetate [cytosol] + retinoate [extracellular] → acetoacetate [extracellular] + retinoate [cytosol]
   Genes: SLC16A8 or SLC16A6 or SLC16A7 or SLC16A3 or SLC16A1 or SLC16A4 or SLC16A5
   Evidence: PMID 12739169 Closed in the default model.

63. MAR06047
   (R)-3-hydroxybutanoate [cytosol] + acetoacetate [extracellular] → (R)-3-hydroxybutanoate [extracellular] + acetoacetate [cytosol]
   Genes: SLC16A8 or SLC16A6 or SLC16A7 or SLC16A3 or SLC16A1 or SLC16A4 or SLC16A5
   Evidence: PMID 12739169 Closed in the default model.

64. MAR06046
   acetoacetate [cytosol] + butyrate [extracellular] → acetoacetate [extracellular] + butyrate [cytosol]
   Genes: SLC16A8 or SLC16A6 or SLC16A7 or SLC16A3 or SLC16A1 or SLC16A4 or SLC16A5
   Evidence: PMID 12739169 Closed in the default model.

65. MAR06043
   butyrate [cytosol] + propanoate [extracellular] → butyrate [extracellular] + propanoate [cytosol]
   Genes: SLC16A8 or SLC16A6 or SLC16A7 or SLC16A3 or SLC16A1 or SLC16A4 or SLC16A5
   Evidence: PMID 12739169 Closed in the default model.

66. MAR06027
   AKG [cytosol] + butyrate [extracellular] → AKG [extracellular] + butyrate [cytosol]
   Genes: SLC16A8 or SLC16A6 or SLC16A7 or SLC16A3 or SLC16A1 or SLC16A4 or SLC16A5
   Evidence: PMID 12739169 Closed in the default model.

67. MAR05992
   AKG [extracellular] + 3 Na+ [extracellular] → AKG [cytosol] + 3 Na+ [cytosol]
   Genes: SLC13A3
   Evidence: PMID 12739168, 12915942 Closed in the default model.

68. MAR06023
   AKG [cytosol] + formate [extracellular] → AKG [extracellular] + formate [cytosol]
   Genes: SLC16A8 or SLC16A6 or SLC16A7 or SLC16A3 or SLC16A1 or SLC16A4 or SLC16A5
   Evidence: PMID 12739169 Closed in the default model.

69. MAR06029
   (R)-3-hydroxybutanoate [cytosol] + AKG [extracellular] → (R)-3-hydroxybutanoate [extracellular] + AKG [cytosol]
   Genes: SLC16A8 or SLC16A6 or SLC16A7 or SLC16A3 or SLC16A1 or SLC16A4 or SLC16A5
   Evidence: PMID 12739169 Closed in the default model.

70. MAR06024
   AKG [cytosol] + propanoate [extracellular] → AKG [extracellular] + propanoate [cytosol]
   Genes: SLC16A8 or SLC16A6 or SLC16A7 or SLC16A3 or SLC16A1 or SLC16A4 or SLC16A5
   Evidence: PMID 12739169 Closed in the default model.

71. MAR06030
   2-hydroxybutyrate [cytosol] + AKG [extracellular] → 2-hydroxybutyrate [extracellular] + AKG [cytosol]
   Genes: SLC16A8 or SLC16A6 or SLC16A7 or SLC16A3 or SLC16A1 or SLC16A4 or SLC16A5
   Evidence: PMID 12739169 Closed in the default model.

72. MAR06026
   AKG [cytosol] + L-lactate [extracellular] → AKG [extracellular] + L-lactate [cytosol]
   Genes: SLC16A8 or SLC16A6 or SLC16A7 or SLC16A3 or SLC16A1 or SLC16A4 or SLC16A5
   Evidence: PMID 12739169 Closed in the default model.

73. Transport of 2-Oxoadipate by Alpha-Ketoglutarate Antiport, EC 3.1.1.4
   2-oxoadipate [cytosol] + AKG [extracellular] → AKG [cytosol] + 2-oxoadipate [extracellular] Closed in the default model.

74. MAR06028
   AKG [cytosol] + retinoate [extracellular] → AKG [extracellular] + retinoate [cytosol]
   Genes: SLC16A8 or SLC16A6 or SLC16A7 or SLC16A3 or SLC16A1 or SLC16A4 or SLC16A5
   Evidence: PMID 12739169 Closed in the default model.

75. Transport of Homovanillate by Oat3
   AKG [extracellular] + homovanillate [cytosol] → AKG [cytosol] + homovanillate [extracellular]
   Genes: SLC22A8
   Evidence: PMID 11967025, 12679720, 21865262 Closed in the default model.

76. MAR09623
   AKG [cytosol] + dehydroepiandrosterone sulfate [extracellular] → AKG [extracellular] + dehydroepiandrosterone sulfate [cytosol]
   Genes: SLC22A7 or SLC22A11 Closed in the default model.

77. Transport of 3-Hydroxy-Glutarate, Extracellular, Antiport
   AKG [extracellular] + 3-Hydroxy-Glutarate [cytosol] → AKG [cytosol] + 3-Hydroxy-Glutarate [extracellular]
   Genes: SLC22A8 Closed in the default model.

78. MAR09624
   AKG [cytosol] + estrone 3-sulfate [extracellular] → AKG [extracellular] + estrone 3-sulfate [cytosol]
   Genes: SLC22A7 or SLC22A11 Closed in the default model.

79. Transport of 2-Hydroxy-Glutarate, Extracellular, Antiport
   AKG [extracellular] + 2-Hydroxy-Glutarate [cytosol] → AKG [cytosol] + 2-Hydroxy-Glutarate [extracellular]
   Genes: SLC22A8 Closed in the default model.

80. MAR04851
   AKG [cytosol] + succinate [mitochondria] ⇌ AKG [mitochondria] + succinate [cytosol]
   Genes: SLC25A10
   Evidence: PMID 14598172, 17173541, 18406340, 10585886, 4424886, 4441366, 5099217, 8329439

81. MAR04852
   AKG [cytosol] + malate [mitochondria] ⇌ AKG [mitochondria] + malate [cytosol]
   Genes: SLC25A11
   Evidence: PMID 14598172, 17173541, 18406340, 10585886, 4424886, 4441366, 5099217, 8329439

82. MAR06286
   AKG [mitochondria] + citrate [cytosol] + H+ [cytosol] → AKG [cytosol] + citrate [mitochondria] + H+ [mitochondria]
   Genes: SLC25A1
   Evidence: PMID 14598172

83. MAR06330
   AKG [cytosol] + Pi [mitochondria] → AKG [mitochondria] + Pi [cytosol]
   Genes: SLC25A10
   Evidence: PMID 14598172, 10585886, 4424886, 4441366, 5099217, 8329439

84. MAR06289
   AKG [mitochondria] + H+ [cytosol] + isocitrate [cytosol] → AKG [cytosol] + H+ [mitochondria] + isocitrate [mitochondria]
   Genes: SLC25A1
   Evidence: PMID 14598172

85. MAR00713
   AKG [cytosol] + isocitrate [peroxisome] → AKG [peroxisome] + isocitrate [cytosol]
   Genes: HIF1A
   Evidence: PMID 16919238, 14598172, 18406340, 8132483, 16919238, 17173541

86. MAR07797
   AKG [cytosol] ⇌ AKG [peroxisome]

87. MAR04972
   citrate [cytosol] + isocitrate [mitochondria] ⇌ citrate [mitochondria] + isocitrate [cytosol]
   Genes: SLC25A1
   Evidence: PMID 14598172

88. MAR04964
   citrate [mitochondria] + H+ [mitochondria] + malate [cytosol] → citrate [cytosol] + H+ [cytosol] + malate [mitochondria]
   Genes: SLC25A1
   Evidence: PMID 14598172, 18406340, 8132483, 16919238, 17173541

89. MAR04971
   citrate [mitochondria] + PEP [cytosol] ⇌ citrate [cytosol] + PEP [mitochondria]
   Genes: SLC25A1
   Evidence: PMID 14598172

90. MAR06276
   cis-aconitate [cytosol] + citrate [mitochondria] ⇌ cis-aconitate [mitochondria] + citrate [cytosol]
   Genes: SLC25A1
   Evidence: PMID 14598172

91. MAR06277
   cis-aconitate [cytosol] + isocitrate [mitochondria] ⇌ cis-aconitate [mitochondria] + isocitrate [cytosol]
   Genes: SLC25A1
   Evidence: PMID 14598172

92. MAR06298
   cis-aconitate [mitochondria] + PEP [cytosol] ⇌ cis-aconitate [cytosol] + PEP [mitochondria]
   Genes: SLC25A1
   Evidence: PMID 14598172

93. MAR06293
   AKG [mitochondria] + cis-aconitate [cytosol] + H+ [cytosol] → AKG [cytosol] + cis-aconitate [mitochondria] + H+ [mitochondria]
   Genes: SLC25A1
   Evidence: PMID 14598172

94. Mitochondrial Carrier (Mc) Tcdb:2.A.29.7.2
   AKG [cytosol] + isocitrate [mitochondria] ⇌ AKG [mitochondria] + isocitrate [cytosol]
   Genes: SLC25A1
   Evidence: PMID 14598172, 16919238, 17173541, 18406340, 8132483

95. Mitochondrial Carrier (Mc) Tcdb:2.A.29.7.2
   AKG [cytosol] + citrate [mitochondria] ⇌ AKG [mitochondria] + citrate [cytosol]
   Genes: SLC25A1
   Evidence: PMID 14598172, 16919238, 17173541, 18406340, 8132483

96. Mitochondrial Carrier (Mc) Tcdb:2.A.29.7.2
   AKG [cytosol] + cis-aconitate [mitochondria] ⇌ AKG [mitochondria] + cis-aconitate [cytosol]
   Genes: SLC25A1
   Evidence: PMID 14598172, 16919238, 17173541, 18406340, 8132483

97. MAR06294
   cis-aconitate [cytosol] + H+ [cytosol] + succinate [mitochondria] → cis-aconitate [mitochondria] + H+ [mitochondria] + succinate [cytosol]
   Genes: SLC25A1
   Evidence: PMID 14598172

98. Mitochondrial Carrier (Mc) Tcdb:2.A.29.7.2
   cis-aconitate [mitochondria] + succinate [cytosol] ⇌ cis-aconitate [cytosol] + succinate [mitochondria]
   Genes: SLC25A1
   Evidence: PMID 14598172, 16919238, 17173541, 18406340, 8132483

99. MAR06295
   cis-aconitate [cytosol] + H+ [cytosol] + malate [mitochondria] → cis-aconitate [mitochondria] + H+ [mitochondria] + malate [cytosol]
   Genes: SLC25A1
   Evidence: PMID 14598172

100. Mitochondrial Carrier (Mc) Tcdb:2.A.29.7.2
   cis-aconitate [mitochondria] + malate [cytosol] ⇌ cis-aconitate [cytosol] + malate [mitochondria]
   Genes: SLC25A1
   Evidence: PMID 14598172, 16919238, 17173541, 18406340, 8132483

101. MAR06296
   cis-aconitate [cytosol] + H+ [cytosol] + oxalate [mitochondria] → cis-aconitate [mitochondria] + H+ [mitochondria] + oxalate [cytosol]
   Genes: SLC25A1
   Evidence: PMID 14598172

102. Mitochondrial Carrier (Mc) Tcdb:2.A.29.7.2
   cis-aconitate [mitochondria] + oxalate [cytosol] ⇌ cis-aconitate [cytosol] + oxalate [mitochondria]
   Genes: SLC25A1
   Evidence: PMID 14598172, 16919238, 17173541, 18406340, 8132483

103. Transport of Cis-Aconitate, Extracellular
   cis-aconitate [cytosol] + 3 Na+ [cytosol] → 3 Na+ [extracellular] + cis-aconitate [extracellular] Closed in the default model.

104. MAR06288
   citrate [cytosol] + H+ [cytosol] + oxalate [mitochondria] → citrate [mitochondria] + H+ [mitochondria] + oxalate [cytosol]
   Genes: SLC25A1
   Evidence: PMID 14598172

105. MAR04957
   citrate [mitochondria] → citrate [cytosol] Closed in the default model.

106. MAR06287
   citrate [cytosol] + H+ [cytosol] + succinate [mitochondria] → citrate [mitochondria] + H+ [mitochondria] + succinate [cytosol]
   Genes: SLC25A1
   Evidence: PMID 14598172

107. Citrate Transport, Mitochondrial, EC 4.2.1.56
   citrate [cytosol] + malate [mitochondria] ⇌ citrate [mitochondria] + malate [cytosol]
   Genes: SLC25A1
   Evidence: PMID 14598172

108. Mitochondrial Carrier (Mc) Tcdb:2.A.29.7.2
   citrate [cytosol] + succinate [mitochondria] ⇌ citrate [mitochondria] + succinate [cytosol]
   Genes: SLC25A1
   Evidence: PMID 14598172, 16919238, 17173541, 18406340, 8132483

109. Mitochondrial Carrier (Mc) Tcdb:2.A.29.7.2
   citrate [mitochondria] + oxalate [cytosol] ⇌ citrate [cytosol] + oxalate [mitochondria]
   Genes: SLC25A1
   Evidence: PMID 14598172, 16919238, 17173541, 18406340, 8132483

110. MAR06292
   H+ [cytosol] + isocitrate [cytosol] + oxalate [mitochondria] → H+ [mitochondria] + isocitrate [mitochondria] + oxalate [cytosol]
   Genes: SLC25A1
   Evidence: PMID 14598172

111. MAR06297
   isocitrate [mitochondria] + PEP [cytosol] ⇌ isocitrate [cytosol] + PEP [mitochondria]
   Genes: SLC25A1
   Evidence: PMID 14598172

112. MAR06290
   H+ [cytosol] + isocitrate [cytosol] + succinate [mitochondria] → H+ [mitochondria] + isocitrate [mitochondria] + succinate [cytosol]
   Genes: SLC25A1
   Evidence: PMID 14598172

113. Mitochondrial Carrier (Mc) Tcdb:2.A.29.7.2
   isocitrate [mitochondria] + malate [cytosol] ⇌ isocitrate [cytosol] + malate [mitochondria]
   Genes: SLC25A1
   Evidence: PMID 14598172, 16919238, 17173541, 18406340, 8132483

114. MAR06291
   H+ [cytosol] + isocitrate [cytosol] + malate [mitochondria] → H+ [mitochondria] + isocitrate [mitochondria] + malate [cytosol]
   Genes: SLC25A1
   Evidence: PMID 14598172

115. Mitochondrial Carrier (Mc) Tcdb:2.A.29.7.2
   isocitrate [mitochondria] + succinate [cytosol] ⇌ isocitrate [cytosol] + succinate [mitochondria]
   Genes: SLC25A1
   Evidence: PMID 14598172, 16919238, 17173541, 18406340, 8132483

116. MAR06986
   isocitrate [cytosol] ⇌ isocitrate [peroxisome]

117. Mitochondrial Carrier (Mc) Tcdb:2.A.29.7.2
   isocitrate [mitochondria] + oxalate [cytosol] ⇌ isocitrate [cytosol] + oxalate [mitochondria]
   Genes: SLC25A1
   Evidence: PMID 14598172, 16919238, 17173541, 18406340, 8132483

118. Transport of Isocitrate
   isocitrate [extracellular] ⇌ isocitrate [cytosol]

119. MAR04854
   fumarate [cytosol] + succinate [mitochondria] ⇌ fumarate [mitochondria] + succinate [cytosol]
   Genes: SLC25A10
   Evidence: PMID 14598172, 17173541, 18406340, 10585886, 4424886, 4441366, 5099217, 8329439

120. MAR04855
   fumarate [cytosol] + malate [mitochondria] ⇌ fumarate [mitochondria] + malate [cytosol]
   Genes: SLC25A11
   Evidence: PMID 14598172, 17173541, 18406340, 10585886, 4424886, 4441366, 5099217, 8329439

121. MAR06521
   fumarate [cytosol] + thiosulfate [mitochondria] ⇌ fumarate [mitochondria] + thiosulfate [cytosol]
   Genes: SLC25A10

122. MAR08741
   fumarate [cytosol] + sulfite [mitochondria] ⇌ fumarate [mitochondria] + sulfite [cytosol]
   Genes: SLC25A10

123. MAR08742
   fumarate [cytosol] + sulfate [mitochondria] ⇌ fumarate [mitochondria] + sulfate [cytosol]
   Genes: SLC25A10

124. MAR01913
   2 ATP [cytosol] + 2 H2O [cytosol] + sulfate [cytosol] → 2 ADP [cytosol] + 2 H+ [cytosol] + 2 Pi [cytosol] + sulfate [extracellular]
   Evidence: PMID 15297262 Closed in the default model.

125. MAR01914
   HCO3- [cytosol] + sulfate [extracellular] → HCO3- [extracellular] + sulfate [cytosol]
   Genes: SLC26A3 or SLC26A8 or SLC26A1 or SLC26A7 or SLC26A2 or SLC26A9 or SLC26A11
   Evidence: PMID 12759755 Closed in the default model.

126. MAR06073
   HCO3- [cytosol] + S-glutathionyl-ethacrynic acid [cytosol] + taurolithocholate [extracellular] ⇌ HCO3- [extracellular] + S-glutathionyl-ethacrynic acid [extracellular] + taurolithocholate [cytosol]
   Genes: SLCO1A2 and SLCO1B3
   Evidence: PMID 11076394, 11076396, 14579113

127. MAR06092
   glutathionyl-leukotriene C4 [cytosol] + HCO3- [cytosol] + sulfochenodeoxycholate [extracellular] ⇌ glutathionyl-leukotriene C4 [extracellular] + HCO3- [extracellular] + sulfochenodeoxycholate [cytosol]
   Genes: SLCO1A2 and SLCO1B3
   Evidence: PMID 11076394, 11076396, 14579113

128. MAR06142
   20-hydroxy-arachidonate [cytosol] + glutathionyl-leukotriene C4 [extracellular] + HCO3- [extracellular] → 20-hydroxy-arachidonate [extracellular] + glutathionyl-leukotriene C4 [cytosol] + HCO3- [cytosol]
   Genes: SLCO1B1
   Evidence: PMID 14579113, 11076396 Closed in the default model.

129. MAR01898
   glutathionyl-leukotriene C4 [cytosol] + HCO3- [cytosol] + noradrenaline [extracellular] → glutathionyl-leukotriene C4 [extracellular] + HCO3- [extracellular] + noradrenaline [cytosol]
   Genes: SLC7A9 or SLCO1A2 or SLCO1B3
   Evidence: PMID 14579113 Closed in the default model.

130. MAR06093
   HCO3- [cytosol] + S-glutathionyl-2-4-dinitrobenzene [cytosol] + sulfochenodeoxycholate [extracellular] ⇌ HCO3- [extracellular] + S-glutathionyl-2-4-dinitrobenzene [extracellular] + sulfochenodeoxycholate [cytosol]
   Genes: SLCO1A2 and SLCO1B3
   Evidence: PMID 11076394, 11076396, 14579113

131. MAR06143
   20-hydroxy-arachidonate [cytosol] + HCO3- [extracellular] + S-glutathionyl-2-4-dinitrobenzene [extracellular] → 20-hydroxy-arachidonate [extracellular] + HCO3- [cytosol] + S-glutathionyl-2-4-dinitrobenzene [cytosol]
   Genes: SLCO1B1
   Evidence: PMID 14579113, 11076396 Closed in the default model.

132. MAR01878
   HCO3- [cytosol] + taurocholate [extracellular] → HCO3- [extracellular] + taurocholate [cytosol]
   Genes: SLCO1A2 or SLCO4A1 or SLCO1B3 or SLCO1B1 Closed in the default model.

133. MAR06144
   20-hydroxy-arachidonate [cytosol] + HCO3- [extracellular] + S-glutathionyl-ethacrynic acid [extracellular] → 20-hydroxy-arachidonate [extracellular] + HCO3- [cytosol] + S-glutathionyl-ethacrynic acid [cytosol]
   Genes: SLCO1B1
   Evidence: PMID 14579113, 11076396 Closed in the default model.

134. MAR01899
   HCO3- [cytosol] + noradrenaline [extracellular] + S-glutathionyl-2-4-dinitrobenzene [cytosol] → HCO3- [extracellular] + noradrenaline [cytosol] + S-glutathionyl-2-4-dinitrobenzene [extracellular]
   Genes: SLC7A9 or SLCO1A2 or SLCO1B3
   Evidence: PMID 14579113 Closed in the default model.

135. MAR06186
   HCO3- [cytosol] + prostaglandin D2 [extracellular] + S-glutathionyl-ethacrynic acid [cytosol] ⇌ HCO3- [extracellular] + prostaglandin D2 [cytosol] + S-glutathionyl-ethacrynic acid [extracellular]
   Genes: SLCO1B1
   Evidence: PMID 14579113, 11076396

136. Bicarbonate Transport (HCl/ (Hcl/NaHCO3 Exchange)
   chloride [cytosol] + H+ [cytosol] + HCO3- [extracellular] + Na+ [extracellular] ⇌ chloride [extracellular] + H+ [extracellular] + HCO3- [cytosol] + Na+ [cytosol]
   Genes: SLC4A8 or SLC4A10
   Evidence: PMID 14722772

137. MAR04956
   2 chloride [extracellular] + K+ [extracellular] + Na+ [extracellular] → 2 chloride [cytosol] + K+ [cytosol] + Na+ [cytosol]
   Genes: SLC12A2 or SLC12A1
   Evidence: PMID 12739168, 8640224

138. MAR05990
   chloride [cytosol] + K+ [cytosol] → chloride [extracellular] + K+ [extracellular]
   Genes: SLC12A7 or SLC12A4 or SLC12A5 or SLC12A6
   Evidence: PMID 12739168, 8663127 Closed in the default model.

139. MAR05454
   chloride [extracellular] + 2 Na+ [extracellular] + taurine [extracellular] → chloride [cytosol] + 2 Na+ [cytosol] + taurine [cytosol]
   Genes: SLC6A6
   Evidence: PMID 12719981

140. Betaine Transport by Bgt
   betaine [extracellular] + chloride [extracellular] + Na+ [extracellular] ⇌ betaine [cytosol] + chloride [cytosol] + Na+ [cytosol]
   Genes: SLC6A12

141. MAR08890
   betaine [cytosol] → betaine [mitochondria] Closed in the default model.

142. Transport of L-Cysteate, Taurine Transport System
   chloride [extracellular] + 2 Na+ [extracellular] + L-cysteate [extracellular] ⇌ chloride [cytosol] + L-cysteate [cytosol] + 2 Na+ [cytosol]
   Evidence: PMID 4716833

143. 2-Methylbutyrylglycine Transport, Extracellular
   chloride [cytosol] + 3 Na+ [cytosol] + 2-methylbutyrylglycine [cytosol] → chloride [extracellular] + 3 Na+ [extracellular] + 2-methylbutyrylglycine [extracellular]
   Genes: SLC6A5
   Evidence: PMID 16899062, 2345678, 15817498, 12719981 Closed in the default model.

144. MAR05455
   chloride [extracellular] + glycine [extracellular] + 2 Na+ [extracellular] → chloride [cytosol] + glycine [cytosol] + 2 Na+ [cytosol]
   Genes: SLC6A9 or SLC6A14
   Evidence: PMID 12719981 Closed in the default model.

145. 3-Methyl-Crotonyl-Glycine Transport, Extracellular
   chloride [cytosol] + 3 Na+ [cytosol] + 3-methylcrotonoylglycine [cytosol] → chloride [extracellular] + 3 Na+ [extracellular] + 3-methylcrotonoylglycine [extracellular]
   Genes: SLC6A5
   Evidence: PMID 20649585, 12719981 Closed in the default model.

146. MAR05457
   chloride [extracellular] + glycine [extracellular] + 3 Na+ [extracellular] → chloride [cytosol] + glycine [cytosol] + 3 Na+ [cytosol]
   Genes: SLC6A5 Closed in the default model.

147. Isovalerylglycine Transport, Extracellular
   chloride [cytosol] + 3 Na+ [cytosol] + isovalerylglycine [cytosol] ⇌ chloride [extracellular] + 3 Na+ [extracellular] + isovalerylglycine [extracellular]
   Genes: SLC6A5
   Evidence: PMID 20649585, 12719981

148. MAR06058
   chloride [extracellular] → chloride [cytosol]
   Genes: SLC26A7 or SLC26A9
   Evidence: PMID 12811560 Closed in the default model.

149. CLCFTRtm
   chloride [cytosol] → chloride [mitochondria] Closed in the default model.

150. Chloride Hydroxide Mitochondrial Transport
   hydroxide [cytosol] + chloride [mitochondria] → chloride [cytosol] + hydroxide [mitochondria] Closed in the default model.

151. MAR08747
   2 hydroxide [mitochondria] + thiamin-PP [cytosol] → 2 hydroxide [cytosol] + thiamin-PP [mitochondria] Closed in the default model.

152. MAR06533
   2 chloride [extracellular] + hydroxide [cytosol] → 2 chloride [cytosol] + hydroxide [extracellular]
   Genes: SLC26A6

153. MAR07682
   5-formyl-THF [cytosol] + hydroxide [extracellular] → 5-formyl-THF [extracellular] + hydroxide [cytosol]
   Genes: SLC19A1
   Evidence: PMID 9602167 Closed in the default model.

154. 5-Formyltetrahydrofolate Transport via Anion Exchange
   5-formyl-THF [extracellular] + H2O [cytosol] ⇌ 5-formyl-THF [cytosol] + H2O [extracellular]
   Genes: SLC19A1
   Evidence: PMID 11375437, 14770311

155. MAR07684
   folate [cytosol] + hydroxide [extracellular] ⇌ folate [extracellular] + hydroxide [cytosol]
   Genes: SLC19A1
   Evidence: PMID 9602167

156. MAR05007
   folate [extracellular] → folate [cytosol]
   Genes: FOLR1 or FOLR3 or FOLR2
   Evidence: PMID 14739191, 14977409, 14998787, 16109384, 16171773, 16750224 Closed in the default model.

157. MAR05006
   folate [cytosol] → folate [mitochondria]
   Evidence: PMID 14739191, 14977409, 14998787, 16109384, 16171773, 16750224

158. Folate Transport by ABCa11
   ATP [cytosol] + folate [cytosol] + H2O [cytosol] → ADP [cytosol] + folate [extracellular] + H+ [cytosol] + Pi [cytosol]
   Genes: ABCB4 or ABCC2 or ABCC1 or ABCC5 or ABCG2 or ABCC11 or ABCC4 Closed in the default model.

159. Folate Transport via Anion Antiport, EC 3.1.3.11
   folate [extracellular] + H2O [cytosol] → folate [cytosol] + H2O [extracellular]
   Genes: SLC19A1
   Evidence: PMID 11375437, 14770311 Closed in the default model.

160. Transport of Folate
   folate [extracellular] + H+ [extracellular] → folate [cytosol] + H+ [cytosol]
   Genes: SLC46A1
   Evidence: PMID 19762432 Closed in the default model.

161. Folate Transport by Oat1
   AKG [cytosol] + folate [extracellular] + Na+ [extracellular] → AKG [extracellular] + folate [cytosol] + Na+ [cytosol]
   Genes: SLC22A6 Closed in the default model.

162. Transport of Glutarate, Extracellular, Antiport
   AKG [extracellular] + Glutarate [cytosol] → AKG [cytosol] + Glutarate [extracellular]
   Genes: SLC22A8 Closed in the default model.

163. Transport of Kynurenic Acid
   AKG [cytosol] + 4-hydroxy-2-quinolinecarboxylic acid [extracellular] → 4-hydroxy-2-quinolinecarboxylic acid [cytosol] + AKG [extracellular]
   Genes: SLC22A8 or SLC22A6 Closed in the default model.

164. Transport of Kynurenic Acid
   4-hydroxy-2-quinolinecarboxylic acid [extracellular] ⇌ 4-hydroxy-2-quinolinecarboxylic acid [cytosol]

165. Transport by Oat1/Oat3 into Extracellular Space
   AKG [cytosol] + 5-hydroxytryptophol [extracellular] ⇌ 5-hydroxytryptophol [cytosol] + AKG [extracellular]
   Genes: SLC22A8 or SLC22A6
   Evidence: PMID 14737013

166. Folate Transport by Oats
   folate [extracellular] + sulfate [cytosol] → folate [cytosol] + sulfate [extracellular]
   Genes: SLC22A7 or SLC22A8 or SLC22A11 Closed in the default model.

167. MAR04946
   2 HCO3- [cytosol] + sulfate [extracellular] → 2 HCO3- [extracellular] + sulfate [cytosol]
   Genes: SLC26A3 or SLC26A8 or SLC26A1 or SLC26A7 or SLC26A2 or SLC26A9 or SLC26A11
   Evidence: PMID 12759755 Closed in the default model.

168. Transport of Phosphoenolpyruvate, EC 1.5.1.2
   HCO3- [extracellular] + PEP [cytosol] ⇌ HCO3- [cytosol] + PEP [extracellular]

169. MAR01900
   HCO3- [cytosol] + noradrenaline [extracellular] + S-glutathionyl-ethacrynic acid [cytosol] → HCO3- [extracellular] + noradrenaline [cytosol] + S-glutathionyl-ethacrynic acid [extracellular]
   Genes: SLC7A9 or SLCO1A2 or SLCO1B3
   Evidence: PMID 14579113 Closed in the default model.

170. Transport of Deoxycholate, Antiport with Bicarbonate
   3alpha,12alpha-dihydroxy-5beta-cholanate [cytosol] + HCO3- [extracellular] ⇌ HCO3- [cytosol] + 3alpha,12alpha-dihydroxy-5beta-cholanate [extracellular]
   Evidence: PMID 9334206

171. MAR01901
   glutathionyl-leukotriene C4 [cytosol] + HCO3- [cytosol] + serotonin [extracellular] → glutathionyl-leukotriene C4 [extracellular] + HCO3- [extracellular] + serotonin [cytosol]
   Genes: SLC7A9 or SLCO1A2 or SLCO1B3
   Evidence: PMID 14579113 Closed in the default model.

172. Transport of Taurodeoxycholate, Antiport with Bicarbonate
   HCO3- [extracellular] + taurodeoxycholate [cytosol] ⇌ HCO3- [cytosol] + taurodeoxycholate [extracellular]
   Evidence: PMID 9334206

173. MAR01902
   HCO3- [cytosol] + serotonin [extracellular] + S-glutathionyl-2-4-dinitrobenzene [cytosol] → HCO3- [extracellular] + serotonin [cytosol] + S-glutathionyl-2-4-dinitrobenzene [extracellular]
   Genes: SLC7A9 or SLCO1A2 or SLCO1B3
   Evidence: PMID 14579113 Closed in the default model.

174. Transport of 5Beta-Cholestane-3Alpha, 7Alpha, 12Alpha, 24S, 25-Pentol, Atiport with Bicarbonate
   HCO3- [extracellular] + 5beta-cholestane-3alpha,7alpha,12alpha,24s,25-pentol [cytosol] → HCO3- [cytosol] + 5beta-cholestane-3alpha,7alpha,12alpha,24s,25-pentol [extracellular]
   Evidence: PMID 9334206 Closed in the default model.

175. MAR01903
   HCO3- [cytosol] + serotonin [extracellular] + S-glutathionyl-ethacrynic acid [cytosol] → HCO3- [extracellular] + serotonin [cytosol] + S-glutathionyl-ethacrynic acid [extracellular]
   Genes: SLC7A9 or SLCO1A2 or SLCO1B3
   Evidence: PMID 14579113 Closed in the default model.

176. Malonate Transport, Antiport with Bicarbonate
   HCO3- [extracellular] + malonate [cytosol] → HCO3- [cytosol] + malonate [extracellular]
   Evidence: PMID 3627105 Closed in the default model.